Pathway: Metabolic pathways - Yersinia aleksiciae (part 2 of 8)
KEGG pathway yak01100
Organism: Yersinia aleksiciae (Prokaryotes > Bacteria > Enterobacteria > Yersinia)
Projected from a reference pathway through KEGG orthologs, so not all of it need apply to this organism.

## Methionine salvage pathway (module M00034, complete in this genome)
Step 10: 1,2-Dihydroxy-5-(methylthio)pent-1-en-3-one <=> 4-Methylthio-2-oxobutanoic acid. 1,2-Dihydroxy-5-(methylthio)pent-1-en-3-one + Oxygen <=> 4-Methylthio-2-oxobutanoic acid + Formate (R07364, EC 1.13.11.54). Catalysed by 1,2-dihydroxy-3-keto-5-methylthiopentene dioxygenase: ACZ76_13600.
Step 11: 4-Methylthio-2-oxobutanoic acid <=> L-Methionine. 4-Methylthio-2-oxobutanoic acid + L-Glutamate <=> L-Methionine + 2-Oxoglutarate (R07396, EC 2.6.1.57). Catalysed by aromatic-amino-acid transaminase: ACZ76_07190.

## Histidine biosynthesis, PRPP => histidine (module M00026, complete in this genome)
Step 1: 5-Phospho-alpha-D-ribose 1-diphosphate <=> 1-(5-Phospho-D-ribosyl)-ATP. 1-(5-Phospho-D-ribosyl)-ATP + Diphosphate <=> ATP + 5-Phospho-alpha-D-ribose 1-diphosphate (R01071, EC 2.4.2.17). Catalysed by ATP phosphoribosyltransferase: hisG (ACZ76_01835).
Step 2: 1-(5-Phospho-D-ribosyl)-ATP <=> Phosphoribosyl-AMP. 1-(5-Phospho-D-ribosyl)-ATP + H2O <=> Phosphoribosyl-AMP + Diphosphate (R04035, EC 3.6.1.31). Catalysed by phosphoribosyl-AMP cyclohydrolase / phosphoribosyl-ATP pyrophosphohydrolase: ACZ76_01870.
Step 3: Phosphoribosyl-AMP <=> 5-(5-Phospho-D-ribosylaminoformimino)-1-(5-phosphoribosyl)-imidazole-4-carboxamide. Phosphoribosyl-AMP + H2O <=> 5-(5-Phospho-D-ribosylaminoformimino)-1-(5-phosphoribosyl)-imidazole-4-carboxamide (R04037, EC 3.5.4.19). Catalysed by phosphoribosyl-AMP cyclohydrolase / phosphoribosyl-ATP pyrophosphohydrolase: ACZ76_01870.
Step 4: 5-(5-Phospho-D-ribosylaminoformimino)-1-(5-phosphoribosyl)-imidazole-4-carboxamide <=> N-(5'-Phospho-D-1'-ribulosylformimino)-5-amino-1-(5''-phospho-D-ribosyl)-4-imidazolecarboxamide (R04640, EC 5.3.1.16). Catalysed by phosphoribosylformimino-5-aminoimidazole carboxamide ribotide isomerase: ACZ76_01860.
Step 5: N-(5'-Phospho-D-1'-ribulosylformimino)-5-amino-1-(5''-phospho-D-ribosyl)-4-imidazolecarboxamide <=> D-erythro-1-(Imidazol-4-yl)glycerol 3-phosphate. N-(5'-Phospho-D-1'-ribulosylformimino)-5-amino-1-(5''-phospho-D-ribosyl)-4-imidazolecarboxamide + L-Glutamine <=> D-erythro-1-(Imidazol-4-yl)glycerol 3-phosphate + 1-(5'-Phosphoribosyl)-5-amino-4-imidazolecarboxamide + L-Glutamate (R04558, EC 4.3.2.10). Catalysed by imidazole glycerol-phosphate synthase subunit HisF: ACZ76_01865; imidazole glycerol-phosphate synthase subunit HisH: hisH (ACZ76_01855).
Step 6: D-erythro-1-(Imidazol-4-yl)glycerol 3-phosphate <=> 3-(Imidazol-4-yl)-2-oxopropyl phosphate. D-erythro-1-(Imidazol-4-yl)glycerol 3-phosphate <=> 3-(Imidazol-4-yl)-2-oxopropyl phosphate + H2O (R03457, EC 4.2.1.19). Catalysed by imidazoleglycerol-phosphate dehydratase / histidinol-phosphatase: ACZ76_01850.
Step 7: 3-(Imidazol-4-yl)-2-oxopropyl phosphate <=> L-Histidinol phosphate. L-Histidinol phosphate + 2-Oxoglutarate <=> 3-(Imidazol-4-yl)-2-oxopropyl phosphate + L-Glutamate (R03243, EC 2.6.1.9). Catalysed by histidinol-phosphate aminotransferase: ACZ76_01845.
Step 8: L-Histidinol phosphate <=> L-Histidinol. L-Histidinol phosphate + H2O <=> L-Histidinol + Orthophosphate (R03013, EC 3.1.3.15). Catalysed by imidazoleglycerol-phosphate dehydratase / histidinol-phosphatase: ACZ76_01850.
Step 9: L-Histidinol <=> L-Histidinal. L-Histidinol + NAD+ <=> L-Histidinal + NADH + H+ (R03012, EC 1.1.1.23). Catalysed by histidinol dehydrogenase: hisD (ACZ76_01840).
Step 10: L-Histidinal <=> L-Histidine. L-Histidinal + H2O + NAD+ <=> L-Histidine + NADH + H+ (R01163, EC 1.1.1.23). Catalysed by histidinol dehydrogenase: hisD.

## Lysine biosynthesis, succinyl-DAP pathway, aspartate => lysine (module M00016, complete in this genome)
Step 1: L-Aspartate <=> 4-Phospho-L-aspartate. ATP + L-Aspartate <=> ADP + 4-Phospho-L-aspartate (R00480, EC 2.7.2.4). Catalysed by aspartate kinase: ACZ76_07305; bifunctional aspartokinase / homoserine dehydrogenase 1: thrA (ACZ76_12150); bifunctional aspartokinase / homoserine dehydrogenase 2: metL (ACZ76_09665).
Step 2: 4-Phospho-L-aspartate <=> L-Aspartate 4-semialdehyde. L-Aspartate 4-semialdehyde + Orthophosphate + NADP+ <=> 4-Phospho-L-aspartate + NADPH + H+ (R02291, EC 1.2.1.11). Catalysed by aspartate-semialdehyde dehydrogenase: ACZ76_08260.
Step 3: L-Aspartate 4-semialdehyde <=> (2S,4S)-4-Hydroxy-2,3,4,5-tetrahydrodipicolinate. L-Aspartate 4-semialdehyde + Pyruvate <=> (2S,4S)-4-Hydroxy-2,3,4,5-tetrahydrodipicolinate + H2O (R10147, EC 4.3.3.7). Catalysed by 4-hydroxy-tetrahydrodipicolinate synthase: ACZ76_03450.
Step 4: (2S,4S)-4-Hydroxy-2,3,4,5-tetrahydrodipicolinate <=> 2,3,4,5-Tetrahydrodipicolinate. 2,3,4,5-Tetrahydrodipicolinate + NAD+ + H2O <=> (2S,4S)-4-Hydroxy-2,3,4,5-tetrahydrodipicolinate + NADH + H+ (R04198, EC 1.17.1.8). Catalysed by 4-hydroxy-tetrahydrodipicolinate reductase: ACZ76_12245. Alternatively: 2,3,4,5-Tetrahydrodipicolinate + NADP+ + H2O <=> (2S,4S)-4-Hydroxy-2,3,4,5-tetrahydrodipicolinate + NADPH + H+ (R04199, EC 1.17.1.8). Catalysed by 4-hydroxy-tetrahydrodipicolinate reductase: ACZ76_12245.
Step 5: 2,3,4,5-Tetrahydrodipicolinate <=> N-Succinyl-2-L-amino-6-oxoheptanedioate. Succinyl-CoA + 2,3,4,5-Tetrahydrodipicolinate + H2O <=> CoA + N-Succinyl-2-L-amino-6-oxoheptanedioate (R04365, EC 2.3.1.117). Catalysed by 2,3,4,5-tetrahydropyridine-2,6-dicarboxylate N-succinyltransferase: dapD (ACZ76_04665).
Step 6: N-Succinyl-2-L-amino-6-oxoheptanedioate <=> N-Succinyl-LL-2,6-diaminoheptanedioate. N-Succinyl-LL-2,6-diaminoheptanedioate + 2-Oxoglutarate <=> N-Succinyl-2-L-amino-6-oxoheptanedioate + L-Glutamate (R04475, EC 2.6.1.17). Catalysed by acetylornithine/N-succinyldiaminopimelate aminotransferase: argD (ACZ76_07925).
Step 7: N-Succinyl-LL-2,6-diaminoheptanedioate <=> LL-2,6-Diaminoheptanedioate. N-Succinyl-LL-2,6-diaminoheptanedioate + H2O <=> Succinate + LL-2,6-Diaminoheptanedioate (R02734, EC 3.5.1.18). Catalysed by succinyl-diaminopimelate desuccinylase: ACZ76_03405.
Step 8: LL-2,6-Diaminoheptanedioate <=> meso-2,6-Diaminoheptanedioate (R02735, EC 5.1.1.7). Catalysed by diaminopimelate epimerase: dapF (ACZ76_10180).
Step 9: meso-2,6-Diaminoheptanedioate <=> L-Lysine. meso-2,6-Diaminoheptanedioate <=> L-Lysine + CO2 (R00451, EC 4.1.1.20). Catalysed by diaminopimelate decarboxylase: ACZ76_04880.

## Methionine biosynthesis, aspartate => homoserine => methionine (module M00017, complete in this genome)
Step 1: L-Aspartate <=> 4-Phospho-L-aspartate. Reaction R00480 (ACZ76_07305, thrA, metL), as in step 1 of module M00016.
Step 2: 4-Phospho-L-aspartate <=> L-Aspartate 4-semialdehyde. Reaction R02291 (ACZ76_08260), as in step 2 of module M00016.
Step 3: L-Aspartate 4-semialdehyde <=> L-Homoserine. L-Homoserine + NAD+ <=> L-Aspartate 4-semialdehyde + NADH + H+ (R01773, EC 1.1.1.3). Catalysed by bifunctional aspartokinase / homoserine dehydrogenase 1: thrA; bifunctional aspartokinase / homoserine dehydrogenase 2: metL. Alternatively: L-Homoserine + NADP+ <=> L-Aspartate 4-semialdehyde + NADPH + H+ (R01775, EC 1.1.1.3). Catalysed by bifunctional aspartokinase / homoserine dehydrogenase 1: thrA; bifunctional aspartokinase / homoserine dehydrogenase 2: metL.
Step 4: L-Homoserine <=> O-Succinyl-L-homoserine. Succinyl-CoA + L-Homoserine <=> CoA + O-Succinyl-L-homoserine (R01777, EC 2.3.1.46). Catalysed by homoserine O-succinyltransferase/O-acetyltransferase: ACZ76_07345.
Step 5: O-Succinyl-L-homoserine <=> L-Cystathionine. O-Succinyl-L-homoserine + L-Cysteine <=> L-Cystathionine + Succinate (R03260, EC 2.5.1.48). Catalysed by cystathionine gamma-synthase: ACZ76_09670.
Step 6: From the product of step 3: L-Homoserine <=> O-Phospho-L-homoserine. ATP + L-Homoserine <=> ADP + O-Phospho-L-homoserine (R01771, EC 2.7.1.39). Catalysed by homoserine kinase: ACZ76_12155.
Step 7: O-Phospho-L-homoserine <=> L-Cystathionine. Reaction R13363. No gene is listed for this step.
Step 8: L-Cystathionine <=> L-Homocysteine. L-Cystathionine + H2O <=> L-Homocysteine + Ammonia + Pyruvate (R01286, EC 4.4.1.13). Catalysed by cysteine-S-conjugate beta-lyase: ACZ76_06140.
Step 9: L-Homocysteine <=> L-Methionine. 5-Methyltetrahydrofolate + L-Homocysteine <=> Tetrahydrofolate + L-Methionine (R00946, EC 2.1.1.13). Catalysed by 5-methyltetrahydrofolate--homocysteine methyltransferase: metH (ACZ76_07320). Alternatively: 5-Methyltetrahydropteroyltri-L-glutamate + L-Homocysteine <=> Tetrahydropteroyltri-L-glutamate + L-Methionine (R04405, EC 2.1.1.14). Catalysed by 5-methyltetrahydropteroyltriglutamate--homocysteine methyltransferase: ACZ76_10475.

## Ubiquinone biosynthesis, prokaryotes, chorismate (+ polyprenyl-PP) => ubiquinol (module M00117, complete in this genome)
Step 1: Chorismate <=> 4-Hydroxybenzoate. 4-Hydroxybenzoate + Pyruvate <=> Chorismate (R01302, EC 4.1.3.40). Catalysed by chorismate lyase: ACZ76_07255.
Step 2: 4-Hydroxybenzoate + all-trans-Polyprenyl diphosphate <=> 4-Hydroxy-3-polyprenylbenzoate. all-trans-Polyprenyl diphosphate + 4-Hydroxybenzoate <=> 4-Hydroxy-3-polyprenylbenzoate + Diphosphate (R05000, EC 2.5.1.39). Catalysed by 4-hydroxybenzoate polyprenyltransferase: ubiA (ACZ76_07250).
Step 3: 4-Hydroxy-3-polyprenylbenzoate <=> 2-Polyprenylphenol. 2-Polyprenylphenol + CO2 <=> 4-Hydroxy-3-polyprenylbenzoate (R04985, EC 4.1.1.98). Catalysed by 4-hydroxy-3-polyprenylbenzoate decarboxylase: ACZ76_10555; flavin prenyltransferase: ACZ76_02620.
Step 4: 2-Polyprenylphenol <=> 2-Polyprenyl-6-hydroxyphenol. 2-Polyprenylphenol + NADPH + H+ + Oxygen <=> 2-Polyprenyl-6-hydroxyphenol + NADP+ + H2O (R08768, EC 1.14.13.240). Catalysed by 2-polyprenylphenol 6-hydroxylase: ACZ76_05135.
Step 5: 2-Polyprenyl-6-hydroxyphenol <=> 2-Polyprenyl-6-methoxyphenol. 2-Polyprenyl-6-hydroxyphenol + S-Adenosyl-L-methionine <=> 2-Polyprenyl-6-methoxyphenol + S-Adenosyl-L-homocysteine (R08769, EC 2.1.1.222). Catalysed by 2-polyprenyl-6-hydroxyphenyl methylase / 3-demethylubiquinone-9 3-methyltransferase: ACZ76_15730.
Step 6: 2-Polyprenyl-6-methoxyphenol <=> 2-Methoxy-6-all-trans-polyprenyl-1,4-benzoquinol. 2-Polyprenyl-6-methoxyphenol + Oxygen <=> 2-Methoxy-6-all-trans-polyprenyl-1,4-benzoquinol + H2O (R12658, EC 1.14.13.-). Catalysed by 2-octaprenyl-6-methoxyphenol hydroxylase: ACZ76_05140.
Step 7: 2-Methoxy-6-all-trans-polyprenyl-1,4-benzoquinol <=> 5-Methoxy-2-methyl-3-(all-trans-polyprenyl)benzene-1,4-diol. S-Adenosyl-L-methionine + 2-Methoxy-6-all-trans-polyprenyl-1,4-benzoquinol <=> S-Adenosyl-L-homocysteine + 5-Methoxy-2-methyl-3-(all-trans-polyprenyl)benzene-1,4-diol (R09737, EC 2.1.1.201). Catalysed by demethylmenaquinone methyltransferase / 2-methoxy-6-polyprenyl-1,4-benzoquinol methylase: ubiE (ACZ76_10510).
Step 8: 5-Methoxy-2-methyl-3-(all-trans-polyprenyl)benzene-1,4-diol <=> 3-Demethylubiquinol. 5-Methoxy-2-methyl-3-(all-trans-polyprenyl)benzene-1,4-diol + Reduced acceptor + Oxygen <=> 3-Demethylubiquinol + Acceptor + H2O (R12067, EC 1.14.99.60). Catalysed by 3-demethoxyubiquinol 3-hydroxylase: ubiF (ACZ76_14990).
Step 9: 3-Demethylubiquinol <=> Ubiquinol. S-Adenosyl-L-methionine + 3-Demethylubiquinol <=> S-Adenosyl-L-homocysteine + Ubiquinol (R12657, EC 2.1.1.64). Catalysed by 2-polyprenyl-6-hydroxyphenyl methylase / 3-demethylubiquinone-9 3-methyltransferase: ACZ76_15730.

## Thiamine biosynthesis, prokaryotes, AIR (+ DXP/tyrosine) => TMP/TPP (module M00127, complete in this genome)
Step 1: Sulfur-carrier protein <=> Adenylyl-[sulfur-carrier protein]. Sulfur-carrier protein + ATP <=> Adenylyl-[sulfur-carrier protein] + Diphosphate (R07459, EC 2.7.7.73). Catalysed by sulfur carrier protein ThiS adenylyltransferase: ACZ76_07440.
Step 2: Adenylyl-[sulfur-carrier protein] <=> Thiocarboxy-[sulfur-carrier protein]. [Enzyme]-S-sulfanylcysteine + Adenylyl-[sulfur-carrier protein] + Reduced acceptor <=> AMP + Thiocarboxy-[sulfur-carrier protein] + [Enzyme]-cysteine + Acceptor (R07461, EC 2.8.1.4). Catalysed by tRNA uracil 4-sulfurtransferase: ACZ76_13930.
Step 3: New starting compound: L-Tyrosine <=> Iminoglycine. L-Tyrosine + S-Adenosyl-L-methionine + Reduced acceptor <=> Iminoglycine + 4-Cresol + 5'-Deoxyadenosine + L-Methionine + Acceptor (R10246, EC 4.1.99.19). Catalysed by 2-iminoacetate synthase: thiH (ACZ76_07455).
Step 4: 1-Deoxy-D-xylulose 5-phosphate + Iminoglycine + Thiocarboxy-[sulfur-carrier protein] <=> 2-[(2R,5Z)-2-Carboxy-4-methylthiazol-5(2H)-ylidene]ethyl phosphate. 1-Deoxy-D-xylulose 5-phosphate + Iminoglycine + Thiocarboxy-[sulfur-carrier protein] <=> 2-[(2R,5Z)-2-Carboxy-4-methylthiazol-5(2H)-ylidene]ethyl phosphate + Sulfur-carrier protein + 2 H2O (R10247, EC 2.8.1.10). Catalysed by thiazole synthase: ACZ76_07450.
Step 5: 2-[(2R,5Z)-2-Carboxy-4-methylthiazol-5(2H)-ylidene]ethyl phosphate <=> 2-(2-Carboxy-4-methylthiazol-5-yl)ethyl phosphate. Reaction R09977. No gene is listed for this step.
Step 6: New starting compound: Aminoimidazole ribotide <=> 4-Amino-2-methyl-5-(phosphooxymethyl)pyrimidine. Aminoimidazole ribotide + S-Adenosyl-L-methionine <=> 4-Amino-2-methyl-5-(phosphooxymethyl)pyrimidine + 5'-Deoxyadenosine + L-Methionine + Formate + CO (R03472, EC 4.1.99.17). Catalysed by phosphomethylpyrimidine synthase: ACZ76_07430.
Step 7: 4-Amino-2-methyl-5-(phosphooxymethyl)pyrimidine <=> 4-Amino-5-hydroxymethyl-2-methylpyrimidine diphosphate. ATP + 4-Amino-2-methyl-5-(phosphooxymethyl)pyrimidine <=> ADP + 4-Amino-5-hydroxymethyl-2-methylpyrimidine diphosphate (R04509, EC 2.7.4.7). Catalysed by hydroxymethylpyrimidine/phosphomethylpyrimidine kinase: ACZ76_03665.
Step 8: 4-Amino-5-hydroxymethyl-2-methylpyrimidine diphosphate + 2-(2-Carboxy-4-methylthiazol-5-yl)ethyl phosphate <=> Thiamin monophosphate. 4-Amino-5-hydroxymethyl-2-methylpyrimidine diphosphate + 2-(2-Carboxy-4-methylthiazol-5-yl)ethyl phosphate <=> Thiamin monophosphate + Diphosphate + CO2 (R10712, EC 2.5.1.3). Catalysed by thiamine-phosphate pyrophosphorylase: ACZ76_07435.
Step 9: Thiamin monophosphate <=> Thiamin diphosphate. ATP + Thiamin monophosphate <=> ADP + Thiamin diphosphate (R00617, EC 2.7.4.16). Catalysed by thiamine-monophosphate kinase: ACZ76_13905.

## Deoxyribonucleotide biosynthesis, ADP/GDP/CDP/UDP => dATP/dGTP/dCTP/dUTP (module M00053, complete in this genome)
Step 1: ADP <=> dADP. dADP + Thioredoxin disulfide + H2O <=> Thioredoxin + ADP (R02017, EC 1.17.4.1). Catalysed by ribonucleoside-diphosphate reductase alpha chain: ACZ76_04390, ACZ76_15725; ribonucleoside-diphosphate reductase beta chain: ACZ76_04395, ACZ76_15720.
Step 2: dADP <=> dATP. ATP + dADP <=> ADP + dATP (R01137, EC 2.7.4.6). Catalysed by nucleoside-diphosphate kinase: ACZ76_03755.
Step 3: New starting compound: GDP <=> dGDP. dGDP + Thioredoxin disulfide + H2O <=> GDP + Thioredoxin (R02019, EC 1.17.4.1). Catalysed by ribonucleoside-diphosphate reductase alpha chain: ACZ76_04390, ACZ76_15725; ribonucleoside-diphosphate reductase beta chain: ACZ76_04395, ACZ76_15720.
Step 4: dGDP <=> dGTP. ATP + dGDP <=> ADP + dGTP (R01857, EC 2.7.4.6). Catalysed by nucleoside-diphosphate kinase: ACZ76_03755.
Step 5: New starting compound: CDP <=> dCDP. dCDP + Thioredoxin disulfide + H2O <=> Thioredoxin + CDP (R02024, EC 1.17.4.1). Catalysed by ribonucleoside-diphosphate reductase alpha chain: ACZ76_04390, ACZ76_15725; ribonucleoside-diphosphate reductase beta chain: ACZ76_04395, ACZ76_15720.
Step 6: dCDP <=> dCTP. ATP + dCDP <=> ADP + dCTP (R02326, EC 2.7.4.6). Catalysed by nucleoside-diphosphate kinase: ACZ76_03755.
Step 7: New starting compound: UDP <=> dUDP. dUDP + Thioredoxin disulfide + H2O <=> Thioredoxin + UDP (R02018, EC 1.17.4.1). Catalysed by ribonucleoside-diphosphate reductase alpha chain: ACZ76_04390, ACZ76_15725; ribonucleoside-diphosphate reductase beta chain: ACZ76_04395, ACZ76_15720.
Step 8: dUDP <=> dUTP. ATP + dUDP <=> ADP + dUTP (R02331, EC 2.7.4.6). Catalysed by nucleoside-diphosphate kinase: ACZ76_03755.

## Ubiquinone biosynthesis, O2-independent, prokaryotes, chorismate (+ polyprenyl-PP) => ubiquinol (module M00989, complete in this genome)
Step 1: Chorismate <=> 4-Hydroxybenzoate. Reaction R01302 (ACZ76_07255), as in step 1 of module M00117.
Step 2: 4-Hydroxybenzoate + all-trans-Polyprenyl diphosphate <=> 4-Hydroxy-3-polyprenylbenzoate. Reaction R05000 (ubiA), as in step 2 of module M00117.
Step 3: 4-Hydroxy-3-polyprenylbenzoate <=> 2-Polyprenylphenol. Reaction R04985 (ACZ76_10555, ACZ76_02620), as in step 3 of module M00117.
Step 4: 2-Polyprenylphenol <=> 2-Polyprenyl-6-hydroxyphenol. 2-Polyprenylphenol + Prephenate + Acceptor <=> 2-Polyprenyl-6-hydroxyphenol + Phenylpyruvate + CO2 + Reduced acceptor (R13439, EC 1.97.1.15). Catalysed by 2-(all-trans-polyprenyl)phenol 6-hydroxylase (prephenate) UbiU: ACZ76_11540; 2-(all-trans-polyprenyl)phenol 6-hydroxylase (prephenate) UbiV: ACZ76_11535.
Step 5: 2-Polyprenyl-6-hydroxyphenol <=> 2-Polyprenyl-6-methoxyphenol. Reaction R08769 (ACZ76_15730), as in step 5 of module M00117.
Step 6: 2-Polyprenyl-6-methoxyphenol <=> 2-Methoxy-6-all-trans-polyprenyl-1,4-benzoquinol. 2-Polyprenyl-6-methoxyphenol + Prephenate + Acceptor <=> 2-Methoxy-6-all-trans-polyprenyl-1,4-benzoquinol + Phenylpyruvate + CO2 + Reduced acceptor (R13440, EC 1.97.1.15). Catalysed by 2-(all-trans-polyprenyl)phenol 6-hydroxylase (prephenate) UbiU: ACZ76_11540; 2-(all-trans-polyprenyl)phenol 6-hydroxylase (prephenate) UbiV: ACZ76_11535.
Step 7: 2-Methoxy-6-all-trans-polyprenyl-1,4-benzoquinol <=> 5-Methoxy-2-methyl-3-(all-trans-polyprenyl)benzene-1,4-diol. Reaction R09737 (ubiE), as in step 7 of module M00117.
Step 8: 5-Methoxy-2-methyl-3-(all-trans-polyprenyl)benzene-1,4-diol <=> 3-Demethylubiquinol. 5-Methoxy-2-methyl-3-(all-trans-polyprenyl)benzene-1,4-diol + Prephenate + Acceptor <=> 3-Demethylubiquinol + Phenylpyruvate + CO2 + Reduced acceptor (R13441, EC 1.97.1.15). Catalysed by 2-(all-trans-polyprenyl)phenol 6-hydroxylase (prephenate) UbiU: ACZ76_11540; 2-(all-trans-polyprenyl)phenol 6-hydroxylase (prephenate) UbiV: ACZ76_11535.
Step 9: 3-Demethylubiquinol <=> Ubiquinol. Reaction R12657 (ACZ76_15730), as in step 9 of module M00117.

## PreQ1 biosynthesis, GTP => 7-Aminomethyl-7-deazaguanine (module M00988, complete in this genome)
Step 1: GTP <=> Formamidopyrimidine nucleoside triphosphate. GTP + H2O <=> Formamidopyrimidine nucleoside triphosphate (R00428, EC 3.5.4.16). Catalysed by GTP cyclohydrolase IA: folE (ACZ76_02120).
Step 2: Formamidopyrimidine nucleoside triphosphate <=> 2,5-Diaminopyrimidine nucleoside triphosphate. Formamidopyrimidine nucleoside triphosphate + H2O <=> 2,5-Diaminopyrimidine nucleoside triphosphate + Formate (R05046, EC 3.5.4.16). Catalysed by GTP cyclohydrolase IA: folE.
Step 3: 2,5-Diaminopyrimidine nucleoside triphosphate <=> 2,5-Diamino-6-(5'-triphosphoryl-3',4'-trihydroxy-2'-oxopentyl)-amino-4-oxopyrimidine (R05048, EC 3.5.4.16). Catalysed by GTP cyclohydrolase IA: folE.
Step 4: 2,5-Diamino-6-(5'-triphosphoryl-3',4'-trihydroxy-2'-oxopentyl)-amino-4-oxopyrimidine <=> 7,8-Dihydroneopterin 3'-triphosphate. 7,8-Dihydroneopterin 3'-triphosphate + H2O <=> 2,5-Diamino-6-(5'-triphosphoryl-3',4'-trihydroxy-2'-oxopentyl)-amino-4-oxopyrimidine (R04639, EC 3.5.4.16). Catalysed by GTP cyclohydrolase IA: folE.
Step 5: 7,8-Dihydroneopterin 3'-triphosphate <=> 6-Carboxy-5,6,7,8-tetrahydropterin. 7,8-Dihydroneopterin 3'-triphosphate + H2O <=> 6-Carboxy-5,6,7,8-tetrahydropterin + Acetaldehyde + Triphosphate (R09959, EC 4.1.2.50). Catalysed by 6-pyruvoyltetrahydropterin/6-carboxytetrahydropterin synthase: ACZ76_12870.
Step 6: 6-Carboxy-5,6,7,8-tetrahydropterin <=> 7-Carboxy-7-carbaguanine. 6-Carboxy-5,6,7,8-tetrahydropterin <=> 7-Carboxy-7-carbaguanine + Ammonia (R10002, EC 4.3.99.3). Catalysed by 7-carboxy-7-deazaguanine synthase: ACZ76_12865.
Step 7: 7-Carboxy-7-carbaguanine <=> 7-Cyano-7-carbaguanine. 2 ATP + Ammonia + 7-Carboxy-7-carbaguanine <=> 2 AMP + 2 Diphosphate + 7-Cyano-7-carbaguanine (R09978, EC 6.3.4.20). Catalysed by 7-cyano-7-deazaguanine synthase: ACZ76_14040.
Step 8: 7-Cyano-7-carbaguanine <=> 7-Aminomethyl-7-carbaguanine. 7-Aminomethyl-7-carbaguanine + 2 NADP+ <=> 7-Cyano-7-carbaguanine + 2 NADPH + 2 H+ (R07605, EC 1.7.1.13). Catalysed by 7-cyano-7-deazaguanine reductase: queF (ACZ76_04700).

## Shikimate pathway, phosphoenolpyruvate + erythrose-4P => chorismate (module M00022, complete in this genome)
Step 1: Phosphoenolpyruvate + D-Erythrose 4-phosphate <=> 2-Dehydro-3-deoxy-D-arabino-heptonate 7-phosphate. Phosphoenolpyruvate + D-Erythrose 4-phosphate + H2O <=> 2-Dehydro-3-deoxy-D-arabino-heptonate 7-phosphate + Orthophosphate (R01826, EC 2.5.1.54). Catalysed by 3-deoxy-7-phosphoheptulonate synthase: ACZ76_13445, ACZ76_15355.
Step 2: 2-Dehydro-3-deoxy-D-arabino-heptonate 7-phosphate <=> 3-Dehydroquinate. 2-Dehydro-3-deoxy-D-arabino-heptonate 7-phosphate <=> 3-Dehydroquinate + Orthophosphate (R03083, EC 4.2.3.4). Catalysed by 3-dehydroquinate synthase: aroB (ACZ76_08030).
Step 3: 3-Dehydroquinate <=> 3-Dehydroshikimate. 3-Dehydroquinate <=> 3-Dehydroshikimate + H2O (R03084, EC 4.2.1.10). Catalysed by 3-dehydroquinate dehydratase I: ACZ76_17780; 3-dehydroquinate dehydratase II: ACZ76_06920.
Step 4: 3-Dehydroshikimate <=> Shikimate. Shikimate + NADP+ <=> 3-Dehydroshikimate + NADPH + H+ (R02413, EC 1.1.1.25, 1.1.1.282). Catalysed by shikimate dehydrogenase: ACZ76_07580; quinate/shikimate dehydrogenase: ACZ76_17775.
Step 5: Shikimate <=> Shikimate 3-phosphate. ATP + Shikimate <=> ADP + Shikimate 3-phosphate (R02412, EC 2.7.1.71). Catalysed by shikimate kinase: aroK (ACZ76_08035), ACZ76_13770.
Step 6: Shikimate 3-phosphate <=> 5-O-(1-Carboxyvinyl)-3-phosphoshikimate. Phosphoenolpyruvate + Shikimate 3-phosphate <=> Orthophosphate + 5-O-(1-Carboxyvinyl)-3-phosphoshikimate (R03460, EC 2.5.1.19). Catalysed by 3-phosphoshikimate 1-carboxyvinyltransferase: ACZ76_16510.
Step 7: 5-O-(1-Carboxyvinyl)-3-phosphoshikimate <=> Chorismate. 5-O-(1-Carboxyvinyl)-3-phosphoshikimate <=> Chorismate + Orthophosphate (R01714, EC 4.2.3.5). Catalysed by chorismate synthase: ACZ76_02755.

## UDP-MurNAc biosynthesis, Fru-6P => UDP-MurNAc (module M00995, complete in this genome)
Step 1: D-Fructose 6-phosphate <=> D-Glucosamine 6-phosphate. L-Glutamine + D-Fructose 6-phosphate <=> L-Glutamate + D-Glucosamine 6-phosphate (R00768, EC 2.6.1.16). Catalysed by glutamine---fructose-6-phosphate transaminase (isomerizing): ACZ76_08975.
Step 2: D-Glucosamine 6-phosphate <=> alpha-D-Glucosamine 1-phosphate. alpha-D-Glucosamine 1-phosphate <=> D-Glucosamine 6-phosphate (R02060, EC 5.4.2.10). Catalysed by phosphoglucosamine mutase: glmM (ACZ76_11445).
Step 3: alpha-D-Glucosamine 1-phosphate <=> N-Acetyl-alpha-D-glucosamine 1-phosphate. Acetyl-CoA + alpha-D-Glucosamine 1-phosphate <=> CoA + N-Acetyl-alpha-D-glucosamine 1-phosphate (R05332, EC 2.3.1.157). Catalysed by bifunctional UDP-N-acetylglucosamine pyrophosphorylase / glucosamine-1-phosphate N-acetyltransferase: glmU (ACZ76_08980).
Step 4: N-Acetyl-alpha-D-glucosamine 1-phosphate <=> UDP-N-acetyl-alpha-D-glucosamine. UTP + N-Acetyl-alpha-D-glucosamine 1-phosphate <=> Diphosphate + UDP-N-acetyl-alpha-D-glucosamine (R00416, EC 2.7.7.23). Catalysed by bifunctional UDP-N-acetylglucosamine pyrophosphorylase / glucosamine-1-phosphate N-acetyltransferase: glmU.
Step 5: UDP-N-acetyl-alpha-D-glucosamine <=> UDP-N-acetyl-3-(1-carboxyvinyl)-D-glucosamine. Phosphoenolpyruvate + UDP-N-acetyl-alpha-D-glucosamine <=> UDP-N-acetyl-3-(1-carboxyvinyl)-D-glucosamine + Orthophosphate (R00660, EC 2.5.1.7). Catalysed by UDP-N-acetylglucosamine 1-carboxyvinyltransferase: ACZ76_06610.
Step 6: UDP-N-acetyl-3-(1-carboxyvinyl)-D-glucosamine <=> UDP-N-acetylmuramate. UDP-N-acetylmuramate + NAD+ <=> UDP-N-acetyl-3-(1-carboxyvinyl)-D-glucosamine + NADH + H+ (R03191, EC 1.3.1.98). Catalysed by UDP-N-acetylmuramate dehydrogenase: murB (ACZ76_07550). Alternatively: UDP-N-acetylmuramate + NADP+ <=> UDP-N-acetyl-3-(1-carboxyvinyl)-D-glucosamine + NADPH + H+ (R03192, EC 1.3.1.98). Catalysed by UDP-N-acetylmuramate dehydrogenase: murB.

## Glyoxylate cycle (module M00012, complete in this genome)
Step 1: Acetyl-CoA + Oxaloacetate <=> Citrate. Reaction R00351 (gltA), as in step 1 of module M00009.
Step 2: Citrate <=> cis-Aconitate. Reaction R01325 (ACZ76_12625), as in step 2 of module M00009.
Step 3: cis-Aconitate <=> Isocitrate. Reaction R01900 (ACZ76_12625), as in step 2 of module M00009.
Step 4: Isocitrate <=> Glyoxylate. Isocitrate <=> Succinate + Glyoxylate (R00479, EC 4.1.3.1). Catalysed by isocitrate/methylisocitrate lyase: ACZ76_07335.
Step 5: Acetyl-CoA + Glyoxylate <=> (S)-Malate. (S)-Malate + CoA <=> Acetyl-CoA + H2O + Glyoxylate (R00472, EC 2.3.3.9). Catalysed by malate synthase: ACZ76_07340.
Step 6: (S)-Malate <=> Oxaloacetate. Reaction R00342 (ACZ76_11360), as in step 10 of module M00009.

## Pyrimidine deoxyribonucleotide biosynthesis, UDP => dTTP (module M00938, complete in this genome)
Step 1: UDP <=> dUDP. Reaction R02018 (ACZ76_04390, ACZ76_15725, ACZ76_04395, ACZ76_15720), as in step 7 of module M00053.
Step 2: dUDP <=> dUTP. Reaction R02331 (ACZ76_03755), as in step 8 of module M00053.
Step 3: dUTP <=> dUMP. dUTP + H2O <=> dUMP + Diphosphate (R02100, EC 3.6.1.23). Catalysed by dUTP diphosphatase: ACZ76_09490.
Step 4: dUMP <=> dTMP. dUMP + 5,10-Methylenetetrahydrofolate <=> Dihydrofolate + dTMP (R02101, EC 2.1.1.45). Catalysed by thymidylate synthase: ACZ76_04820.
Step 5: dTMP <=> dTDP. ATP + dTMP <=> ADP + dTDP (R02094, EC 2.7.4.9). Catalysed by dTMP kinase: ACZ76_17070.
Step 6: dTDP <=> dTTP. ATP + dTDP <=> ADP + dTTP (R02093, EC 2.7.4.6). Catalysed by nucleoside-diphosphate kinase: ACZ76_03755.

## Ornithine biosynthesis, glutamate => ornithine (module M00028, complete in this genome)
Step 1: L-Glutamate <=> N-Acetyl-L-glutamate. Acetyl-CoA + L-Glutamate <=> CoA + N-Acetyl-L-glutamate (R00259, EC 2.3.1.1). Catalysed by amino-acid N-acetyltransferase: ACZ76_04775.
Step 2: N-Acetyl-L-glutamate <=> N-Acetyl-L-glutamate 5-phosphate. ATP + N-Acetyl-L-glutamate <=> ADP + N-Acetyl-L-glutamate 5-phosphate (R02649, EC 2.7.2.8). Catalysed by acetylglutamate kinase: ACZ76_09765.
Step 3: N-Acetyl-L-glutamate 5-phosphate <=> N-Acetyl-L-glutamate 5-semialdehyde. N-Acetyl-L-glutamate 5-semialdehyde + Orthophosphate + NADP+ <=> N-Acetyl-L-glutamate 5-phosphate + NADPH + H+ (R03443, EC 1.2.1.38). Catalysed by N-acetyl-gamma-glutamyl-phosphate reductase: ACZ76_09760.
Step 4: N-Acetyl-L-glutamate 5-semialdehyde <=> N-Acetylornithine. N-Acetylornithine + 2-Oxoglutarate <=> N-Acetyl-L-glutamate 5-semialdehyde + L-Glutamate (R02283, EC 2.6.1.11). Catalysed by acetylornithine/N-succinyldiaminopimelate aminotransferase: argD.
Step 5: N-Acetylornithine <=> L-Ornithine. N-Acetylornithine + H2O <=> Acetate + L-Ornithine (R00669, EC 3.5.1.16). Catalysed by acetylornithine deacetylase: ACZ76_09755.

## Guanine ribonucleotide biosynthesis, IMP => GDP,GTP (module M00050, complete in this genome)
Step 1: IMP <=> Xanthosine 5'-phosphate. IMP + NAD+ + H2O <=> Xanthosine 5'-phosphate + NADH + H+ (R01130, EC 1.1.1.205). Catalysed by IMP dehydrogenase: ACZ76_03695.
Step 2: Xanthosine 5'-phosphate <=> GMP. ATP + Xanthosine 5'-phosphate + Ammonia <=> AMP + Diphosphate + GMP (R01230, EC 6.3.5.2). Catalysed by GMP synthase (glutamine-hydrolysing): guaA (ACZ76_03690). Alternatively: ATP + Xanthosine 5'-phosphate + L-Glutamine + H2O <=> AMP + Diphosphate + GMP + L-Glutamate (R01231, EC 6.3.5.2). Catalysed by GMP synthase (glutamine-hydrolysing): guaA.
Step 3: GMP <=> GDP. ATP + GMP <=> ADP + GDP (R00332, EC 2.7.4.8). Catalysed by guanylate kinase: ACZ76_09305.
Step 4: GDP <=> GTP. ATP + GDP <=> ADP + GTP (R00330, EC 2.7.4.6). Catalysed by nucleoside-diphosphate kinase: ACZ76_03755.

## Pyrimidine ribonucleotide biosynthesis, UMP => UDP/UTP,CDP/CTP (module M00052, complete in this genome)
Step 1: UMP <=> UDP. ATP + UMP <=> ADP + UDP (R00158, EC 2.7.4.22). Catalysed by uridylate kinase: ACZ76_04640.
Step 2: UDP <=> UTP. ATP + UDP <=> ADP + UTP (R00156, EC 2.7.4.6). Catalysed by nucleoside-diphosphate kinase: ACZ76_03755.
Step 3: UTP <=> CTP. ATP + UTP + Ammonia <=> ADP + Orthophosphate + CTP (R00571, EC 6.3.4.2). Catalysed by CTP synthase: pyrG (ACZ76_12850). Alternatively: ATP + UTP + L-Glutamine + H2O <=> ADP + Orthophosphate + CTP + L-Glutamate (R00573, EC 6.3.4.2). Catalysed by CTP synthase: pyrG.
Step 4: CTP <=> CDP. ATP + CDP <=> ADP + CTP (R00570, EC 2.7.4.6). Catalysed by nucleoside-diphosphate kinase: ACZ76_03755.

## Histidine degradation, histidine => N-formiminoglutamate => glutamate (module M00045, complete in this genome)
Step 1: L-Histidine <=> Urocanate. L-Histidine <=> Urocanate + Ammonia (R01168, EC 4.3.1.3). Catalysed by histidine ammonia-lyase: ACZ76_09345.
Step 2: Urocanate <=> 4-Imidazolone-5-propanoate. 4-Imidazolone-5-propanoate <=> Urocanate + H2O (R02914, EC 4.2.1.49). Catalysed by urocanate hydratase: ACZ76_09340.
Step 3: 4-Imidazolone-5-propanoate <=> N-Formimino-L-glutamate. 4-Imidazolone-5-propanoate + H2O <=> N-Formimino-L-glutamate (R02288, EC 3.5.2.7). Catalysed by imidazolonepropionase: ACZ76_17705.
Step 4: N-Formimino-L-glutamate <=> N-Formyl-L-glutamate. N-Formimino-L-glutamate + H2O <=> N-Formyl-L-glutamate + Ammonia (R02286, EC 3.5.3.13). Catalysed by formimidoylglutamate deiminase: ACZ76_17715.
Step 5: N-Formyl-L-glutamate <=> L-Glutamate. N-Formyl-L-glutamate + H2O <=> Formate + L-Glutamate (R00525, EC 3.5.1.68). Catalysed by N-formylglutamate deformylase: ACZ76_17700.

## NAD biosynthesis, aspartate => quinolinate => NAD (module M00115, complete in this genome)
Step 1: L-Aspartate <=> Iminoaspartate. L-Aspartate + Oxygen <=> Iminoaspartate + Hydrogen peroxide (R00481, EC 1.4.3.16). Catalysed by L-aspartate oxidase: ACZ76_04030.
Step 2: Iminoaspartate <=> Quinolinate. Quinolinate + 2 H2O + Orthophosphate <=> Iminoaspartate + Glycerone phosphate (R04292, EC 2.5.1.72). Catalysed by quinolinate synthase: ACZ76_15340.
Step 3: Quinolinate <=> Nicotinate D-ribonucleotide. Nicotinate D-ribonucleotide + Diphosphate + CO2 <=> Quinolinate + 5-Phospho-alpha-D-ribose 1-diphosphate (R03348, EC 2.4.2.19). Catalysed by nicotinate-nucleotide pyrophosphorylase (carboxylating): ACZ76_12560.
Step 4: Nicotinate D-ribonucleotide <=> Deamino-NAD+. ATP + Nicotinate D-ribonucleotide <=> Diphosphate + Deamino-NAD+ (R03005, EC 2.7.7.1, 2.7.7.18). Catalysed by nicotinate-nucleotide adenylyltransferase: ACZ76_14910; HTH-type transcriptional regulator, transcriptional repressor of NAD biosynthesis genes: ACZ76_12065.
Step 5: Deamino-NAD+ <=> NAD+. ATP + Deamino-NAD+ + L-Glutamine + H2O <=> AMP + Diphosphate + NAD+ + L-Glutamate (R00257, EC 6.3.5.1). Catalysed by NAD+ synthase (glutamine-hydrolysing): ACZ76_03895.

## Pantothenate biosynthesis, valine/L-aspartate => pantothenate (module M00119, complete in this genome)
Step 1: L-Valine <=> 3-Methyl-2-oxobutanoic acid. Reaction R01214 (ACZ76_09930), as in step 5 of module M00019.
Step 2: 3-Methyl-2-oxobutanoic acid <=> 2-Dehydropantoate. 5,10-Methylenetetrahydrofolate + 3-Methyl-2-oxobutanoic acid + H2O <=> Tetrahydrofolate + 2-Dehydropantoate (R01226, EC 2.1.2.11). Catalysed by 3-methyl-2-oxobutanoate hydroxymethyltransferase: panB (ACZ76_12720).
